# 2-Oxocarboxylic acid metabolism - Chlamydia pecorum P787
KEGG pathway cpec01210
Organism: Chlamydia pecorum P787 (Prokaryotes > Bacteria > Chlamydiota > Chlamydia)
The steps and any description are KEGG's general ones. This genome's genes are matched to them by orthology.
Class: Pathway map

2-Oxocarboxylic acids, also called 2-oxo acids and alpha-keto acids, are the most elementary set of metabolites that includes pyruvate (2-oxopropanoate), 2-oxobutanoate, oxaloacetate (2-oxosuccinate) and 2-oxoglutarate. This diagram illustrates the architecture of chain extension and modification reaction modules for 2-oxocarboxylic acids. The chain extension module RM001 is a tricarboxylic pathway where acetyl-CoA derived carbon is used to extend the chain length by one. The chain modification modules RM002 (including RM032) and RM033, together with a reductive amination step (RC00006 or RC00036), generate basic and branched-chain amino acids, respectively. The modification module RM030 is used in the biosynthesis of glucosinolates, a class of plant secondary metabolites, for conversion to oxime followed by addition of thio-glucose moiety. Furthermore, the chain extension from 2-oxoadipate to 2-oxosuberate is followed by coenzyme B biosynthesis in methonogenic archaea.

Reactions
  L-Aspartate => 4-Phospho-L-aspartate. ATP + L-Aspartate <=> ADP + 4-Phospho-L-aspartate (R00480, EC 2.7.2.4). Catalysed by aspartate kinase: lysC (CPE3_0684).
  4-Phospho-L-aspartate => L-Aspartate 4-semialdehyde. L-Aspartate 4-semialdehyde + Orthophosphate + NADP+ <=> 4-Phospho-L-aspartate + NADPH + H+ (R02291, EC 1.2.1.11). Catalysed by aspartate-semialdehyde dehydrogenase: asd (CPE3_0685).
  Links 2-Oxoglutarate + L-Phenylalanine and L-Glutamate + Phenylpyruvate. L-Phenylalanine + 2-Oxoglutarate <=> Phenylpyruvate + L-Glutamate (R00694, EC 2.6.1.1). Catalysed by aspartate aminotransferase: CPE3_0006.
  Links 2-Oxoglutarate + L-Tyrosine and L-Glutamate + 3-(4-Hydroxyphenyl)pyruvate. L-Tyrosine + 2-Oxoglutarate <=> 3-(4-Hydroxyphenyl)pyruvate + L-Glutamate (R00734, EC 2.6.1.1). Catalysed by aspartate aminotransferase: CPE3_0006.
  2-Oxoglutarate => Succinyl-CoA. 2-Oxoglutarate + CoA + NAD+ <=> Succinyl-CoA + CO2 + NADH + H+ (R08549, EC 1.2.1.105). Catalysed by 2-oxoglutarate dehydrogenase E1 component: sucA (CPE3_0404); dihydrolipoyl dehydrogenase: lpdA (CPE3_0893); 2-oxoglutarate dehydrogenase E2 component (dihydrolipoamide succinyltransferase): CPE3_0223, sucB (CPE3_0405).
  2-Oxoadipate => Glutaryl-CoA. 2-Oxoadipate + CoA + NAD+ <=> Glutaryl-CoA + CO2 + NADH + H+ (R01933, EC 1.2.1.-). Catalysed by dihydrolipoyl dehydrogenase: lpdA; 2-oxoglutarate dehydrogenase E2 component (dihydrolipoamide succinyltransferase): CPE3_0223, sucB.
  Pyruvate => Acetyl-CoA. Pyruvate + CoA + NAD+ <=> Acetyl-CoA + CO2 + NADH + H+ (R00209, EC 1.2.1.104). Catalysed by pyruvate dehydrogenase E1 component subunit alpha: pdhA (CPE3_0463); pyruvate dehydrogenase E1 component subunit beta: pdhB (CPE3_0462); dihydrolipoyl dehydrogenase: lpdA; pyruvate dehydrogenase E2 component (dihydrolipoyllysine-residue acetyltransferase): pdhC (CPE3_0461).
  3-Methyl-2-oxobutanoic acid => 2-Methylpropanoyl-CoA. 3-Methyl-2-oxobutanoic acid + CoA + NAD+ <=> 2-Methylpropanoyl-CoA + CO2 + NADH + H+ (R01210, EC 1.2.1.25). Catalysed by dihydrolipoyl dehydrogenase: lpdA; 2-oxoisovalerate dehydrogenase E1 component: CPE3_0322.
  (S)-3-Methyl-2-oxopentanoic acid => (S)-2-Methylbutanoyl-CoA. (S)-3-Methyl-2-oxopentanoic acid + CoA + NAD+ <=> (S)-2-Methylbutanoyl-CoA + CO2 + NADH + H+ (R03171, EC 1.2.1.25). Catalysed by dihydrolipoyl dehydrogenase: lpdA; 2-oxoisovalerate dehydrogenase E1 component: CPE3_0322.
  Oxaloacetate <=> L-Aspartate. L-Aspartate + 2-Oxoglutarate <=> Oxaloacetate + L-Glutamate (R00355, EC 2.6.1.1). Catalysed by aspartate aminotransferase: CPE3_0006.
  4-Methyl-2-oxopentanoate => 3-Methylbutanoyl-CoA. 4-Methyl-2-oxopentanoate + CoA + NAD+ <=> 3-Methylbutanoyl-CoA + CO2 + NADH + H+ (R01651, EC 1.2.1.25). Catalysed by dihydrolipoyl dehydrogenase: lpdA; 2-oxoisovalerate dehydrogenase E1 component: CPE3_0322.

Modules complete in this genome
  Citrate cycle, second carbon oxidation, 2-oxoglutarate => oxaloacetate (M00011)
  Pyruvate oxidation, pyruvate => acetyl-CoA (M00307)
